bin_41 (hariszaf/microbetag): Lipid Metabolism
Organism: an organism or community that the file does not name
6 reactions and 4 genes.
The model file names no subsystems; reactions are grouped by the subsystem or pathway that their identifiers have in BiGG, VMH, KEGG or MetaCyc, so a group may be only a fragment of its pathway.

1. 3-Methyl-2-oxopentanoate:lipoamide oxidoreductase(decarboxylating and acceptor-2-methylpropanoylating) (3M2OPLOXRD), EC 1.2.4.4
   (S)-3-Methyl-2-oxopentanoate + H+ + Lipoamide → S-(2-Methylbutanoyl)-dihydrolipoamide + CO2  (cytosol)
   Genes: bin_41_peg_2589

2. S-2-methylbutanoyl-CoA enzyme N6-dihydrolipoyllysine (BKDC1)
   S-(2-Methylbutanoyl)-dihydrolipoamide + CoA ⇌ 2-Methylbutanoyl-CoA + Dihydrolipoamide  (cytosol)
   Genes: bin_41_peg_1743

3. 2-methylpropanoyl-CoA enzyme N6-dihydrolipoyllysine (AT_MBD2)
   Dihydrolipoamide + Isobutyryl-CoA ⇌ S-(2-Methylpropanoyl)-dihydrolipoamide + CoA + H+  (cytosol)
   Genes: bin_41_peg_1743

4. BKDA2
   3-Methyl-2-oxobutanoate + Lipoamide → S-(2-Methylpropanoyl)-dihydrolipoamide + CO2  (cytosol)
   Genes: bin_41_peg_2589

5. Glycerol kinase (reversible) (GLYK1)
   ATP + Glycerol → ADP + Glycerol 3-phosphate + H+  (cytosol)
   Genes: bin_41_peg_7128

6. NAD diphosphatase, peroxisomal (NADDPp_1)
   H2O + NAD+ ⇌ AMP + NMN + 2 H+  (cytosol)
   Genes: bin_41_peg_2284

Genes: bin_41_peg_2589, bin_41_peg_1743, bin_41_peg_7128, bin_41_peg_2284